AGORA 1.03 Paenibacillus alvei DSM 29: Fatty acid synthesis (part 2 of 2)
Organism: Paenibacillus alvei DSM 29
128 reactions and 73 genes.

77. enoyl-[acyl-carrier-protein] reductase (NADH) (n-C16:1) (EAR161x), EC 1.3.1.9
   H+ + NADH + trans-3-cis-9-palmitoleoyl-[acyl-carrier protein] => cis-hexadec-9-enoyl-[acyl-carrier protein] (n-C16:1) + NAD+  (cytosol)

78. 3-oxoacyl-[acyl-carrier-protein] synthase (n-C18:1) (3OAS181), EC 2.3.1.179
   H+ + cis-hexadec-9-enoyl-[acyl-carrier protein] (n-C16:1) + Malonyl-[acyl-carrier protein] => 3-oxo-cis-vacc-11-enoyl-[acyl-carrier protein] + acyl carrier protein + CO2  (cytosol)

79. enoyl-[acyl-carrier-protein] reductase (NADH) (n-C18:0) (EAR180x), EC 1.3.1.9
   H+ + NADH + trans-octadec-2-enoyl-[acyl-carrier protein] => NAD+ + Octadecanoyl-ACP (n-C18:0ACP)  (cytosol)
   Genes: g.25496.CDS.842

80. enoyl-[acyl-carrier-protein] reductase (NADH) (n-C18:1) (EAR181x), EC 1.3.1.9
   H+ + NADH + trans-3-cis-11-vacceoyl-[acyl-carrier protein] => NAD+ + cis-octadec-11-enoyl-[acyl-carrier protein] (n-C18:1)  (cytosol)

81. enoyl-[acyl-carrier-protein] reductase (NADH) (n-C4:0) (EAR40x), EC 2.3.1.-
   But-2-enoyl-[acyl-carrier protein] + H+ + NADH => Butyryl-ACP (n-C4:0ACP) + NAD+  (cytosol)
   Genes: g.25496.CDS.842

82. 3-oxoacyl-[acyl-carrier-protein] synthase (n-C6:0) (3OAS60), EC 2.3.1.86
   Butyryl-ACP (n-C4:0ACP) + H+ + Malonyl-[acyl-carrier protein] => 3-Oxohexanoyl-[acyl-carrier protein] + acyl carrier protein + CO2  (cytosol)
   Genes: ((g.25496.CDS.6740 or g.25496.CDS.1031) and (g.25496.CDS.6557 or g.25496.CDS.5510 or g.25496.CDS.2638)) or g.25496.CDS.2251

83. 3-oxoacyl-[acyl-carrier-protein] reductase (n-C6:0) (3OAR60), EC 1.1.1.100, 2.3.1.-, 2.3.1.85
   3-Oxohexanoyl-[acyl-carrier protein] + H+ + NADPH <=> (R)-3-Hydroxyhexanoyl-[acyl-carrier protein] + NADP+  (cytosol)
   Genes: g.25496.CDS.2715 or g.25496.CDS.5119 or g.25496.CDS.5859 or g.25496.CDS.5892 or g.25496.CDS.6648 or g.25496.CDS.4168 or g.25496.CDS.4630 or g.25496.CDS.4917 or g.25496.CDS.6041 or g.25496.CDS.2486 or g.25496.CDS.5810 or g.25496.CDS.3184 or g.25496.CDS.4239 or g.25496.CDS.4607 or g.25496.CDS.4949 or g.25496.CDS.1027 or g.25496.CDS.1456

84. 4-methyl-trans-pent-2-enoyl-ACPNAD+ oxidoreductase (A-specific) (EAR4M5x)
   4-methyl-trans-pent-2-enoyl-ACP + H+ + NADH => 4-methyl-pentanoyl-ACP + NAD+  (cytosol)
   Genes: g.25496.CDS.842

85. 4-methyl-pentanoyl-ACPmalonyl-[acyl-carrier-protein] C-acyltransferase (decarboxylating) (3OAS4M5)
   4-methyl-pentanoyl-ACP + H+ + Malonyl-[acyl-carrier protein] => 6-methyl-3-oxo-heptanoyl-ACP + acyl carrier protein + CO2  (cytosol)
   Genes: (g.25496.CDS.1031 or g.25496.CDS.6740) and (g.25496.CDS.6557 or g.25496.CDS.5510 or g.25496.CDS.2638)

86. 6-methyl-3-oxo-heptanoyl-ACPNADP+ oxidoreductase (3OAR6M7)
   6-methyl-3-oxo-heptanoyl-ACP + H+ + NADPH <=> 6-methyl-3-hydroxy-heptanoyl-ACP + NADP+  (cytosol)
   Genes: g.25496.CDS.5859 or g.25496.CDS.5892 or g.25496.CDS.4168 or g.25496.CDS.6648 or g.25496.CDS.4917 or g.25496.CDS.4630 or g.25496.CDS.6041 or g.25496.CDS.2715 or g.25496.CDS.5119 or g.25496.CDS.4239 or g.25496.CDS.4607 or g.25496.CDS.4949 or g.25496.CDS.1027 or g.25496.CDS.1456 or g.25496.CDS.2486 or g.25496.CDS.5810 or g.25496.CDS.3184

87. enoyl-[acyl-carrier-protein] reductase (NADH) (n-C6:0) (EAR60x), EC 2.3.1.-
   H+ + NADH + trans-Hex-2-enoyl-[acyl-carrier protein] => Hexanoyl-ACP (n-C6:0ACP) + NAD+  (cytosol)
   Genes: g.25496.CDS.842

88. 3-oxoacyl-[acyl-carrier-protein] synthase (n-C8:0) (3OAS80), EC 2.3.1.86
   H+ + Hexanoyl-ACP (n-C6:0ACP) + Malonyl-[acyl-carrier protein] => 3-Oxooctanoyl-[acyl-carrier protein] + acyl carrier protein + CO2  (cytosol)
   Genes: ((g.25496.CDS.1031 or g.25496.CDS.6740) and (g.25496.CDS.5510 or g.25496.CDS.6557 or g.25496.CDS.2638)) or g.25496.CDS.2251

89. 3-oxoacyl-[acyl-carrier-protein] reductase (n-C8:0) (3OAR80), EC 1.1.1.100, 2.3.1.-, 2.3.1.85
   3-Oxooctanoyl-[acyl-carrier protein] + H+ + NADPH <=> (R)-3-Hydroxyoctanoyl-[acyl-carrier protein] + NADP+  (cytosol)
   Genes: g.25496.CDS.3184 or g.25496.CDS.5810 or g.25496.CDS.2486 or g.25496.CDS.1027 or g.25496.CDS.1456 or g.25496.CDS.4239 or g.25496.CDS.4607 or g.25496.CDS.4949 or g.25496.CDS.5119 or g.25496.CDS.2715 or g.25496.CDS.4630 or g.25496.CDS.4917 or g.25496.CDS.6648 or g.25496.CDS.4168 or g.25496.CDS.6041 or g.25496.CDS.5892 or g.25496.CDS.5859

90. 6-methyl-trans-hept-2-enoyl-ACPNAD+ oxidoreductase (A-specific) (EAR6M7x)
   6-methyl-trans-hept-2-enoyl-ACP + H+ + NADH => 6-methyl-heptanoyl-ACP + NAD+  (cytosol)
   Genes: g.25496.CDS.842

91. 6-methyl-heptanoyl-ACPmalonyl-[acyl-carrier-protein] C-acyltransferase (decarboxylating) (3OAS6M7)
   6-methyl-heptanoyl-ACP + H+ + Malonyl-[acyl-carrier protein] => 8-methyl-3-oxo-nonanoyl-ACP + acyl carrier protein + CO2  (cytosol)
   Genes: (g.25496.CDS.6557 or g.25496.CDS.5510 or g.25496.CDS.2638) and (g.25496.CDS.1031 or g.25496.CDS.6740)

92. 8-methyl-3-oxo-nonanoyl-ACPNADP+ oxidoreductase (3OAR8M9)
   8-methyl-3-oxo-nonanoyl-ACP + H+ + NADPH <=> 8-methyl-3-hydroxy-nonanoyl-ACP + NADP+  (cytosol)
   Genes: g.25496.CDS.5119 or g.25496.CDS.2715 or g.25496.CDS.5892 or g.25496.CDS.5859 or g.25496.CDS.4917 or g.25496.CDS.4630 or g.25496.CDS.4168 or g.25496.CDS.6648 or g.25496.CDS.6041 or g.25496.CDS.2486 or g.25496.CDS.3184 or g.25496.CDS.5810 or g.25496.CDS.4607 or g.25496.CDS.4239 or g.25496.CDS.4949 or g.25496.CDS.1027 or g.25496.CDS.1456

93. enoyl-[acyl-carrier-protein] reductase (NADH) (n-C8:0) (EAR80x), EC 2.3.1.-
   H+ + NADH + trans-Oct-2-enoyl-[acyl-carrier protein] => NAD+ + Octanoyl-ACP (n-C8:0ACP)  (cytosol)
   Genes: g.25496.CDS.842

94. 3-oxoacyl-[acyl-carrier-protein] synthase (n-C10:0) (3OAS100), EC 2.3.1.86
   H+ + Malonyl-[acyl-carrier protein] + Octanoyl-ACP (n-C8:0ACP) => 3-Oxodecanoyl-[acyl-carrier protein] + acyl carrier protein + CO2  (cytosol)
   Genes: ((g.25496.CDS.2638 or g.25496.CDS.6557 or g.25496.CDS.5510) and (g.25496.CDS.1031 or g.25496.CDS.6740)) or g.25496.CDS.2251

95. 3-oxoacyl-[acyl-carrier-protein] reductase (n-C10:0) (3OAR100), EC 1.1.1.100, 2.3.1.-, 2.3.1.85
   3-Oxodecanoyl-[acyl-carrier protein] + H+ + NADPH <=> (R)-3-Hydroxydecanoyl-[acyl-carrier protein] + NADP+  (cytosol)
   Genes: g.25496.CDS.1456 or g.25496.CDS.1027 or g.25496.CDS.4949 or g.25496.CDS.4239 or g.25496.CDS.4607 or g.25496.CDS.3184 or g.25496.CDS.5810 or g.25496.CDS.2486 or g.25496.CDS.6041 or g.25496.CDS.4168 or g.25496.CDS.6648 or g.25496.CDS.4630 or g.25496.CDS.4917 or g.25496.CDS.5859 or g.25496.CDS.5892 or g.25496.CDS.2715 or g.25496.CDS.5119

96. 8-methyl-trans-non-2-enoyl-ACPNAD+ oxidoreductase (A-specific) (EAR8M9x)
   8-methyl-trans-non-2-enoyl-ACP + H+ + NADH => 8-methyl-nonanoyl-ACP + NAD+  (cytosol)
   Genes: g.25496.CDS.842

97. 8-methyl-nonanoyl-ACPmalonyl-[acyl-carrier-protein] C-acyltransferase (decarboxylating) (3OAS8M9)
   8-methyl-nonanoyl-ACP + H+ + Malonyl-[acyl-carrier protein] => 10-methyl-3-oxo-undecanoyl-ACP + acyl carrier protein + CO2  (cytosol)
   Genes: (g.25496.CDS.1031 or g.25496.CDS.6740) and (g.25496.CDS.5510 or g.25496.CDS.6557 or g.25496.CDS.2638)

98. 10-methyl-3-oxo-undecanoyl-ACPNADP+ oxidoreductase (3OAR10M11)
   10-methyl-3-oxo-undecanoyl-ACP + H+ + NADPH <=> 10-methyl-3-hydroxy-undecanoyl-ACP + NADP+  (cytosol)
   Genes: g.25496.CDS.2486 or g.25496.CDS.3184 or g.25496.CDS.5810 or g.25496.CDS.4949 or g.25496.CDS.4607 or g.25496.CDS.4239 or g.25496.CDS.1456 or g.25496.CDS.1027 or g.25496.CDS.2715 or g.25496.CDS.5119 or g.25496.CDS.5859 or g.25496.CDS.5892 or g.25496.CDS.6041 or g.25496.CDS.6648 or g.25496.CDS.4168 or g.25496.CDS.4917 or g.25496.CDS.4630

99. 3-hydroxyacyl-CoA dehydratase (3-hydroxyisobutyryl-CoA) (ECOAH12), EC 4.2.1.17
   2-Methylprop-2-enoyl-CoA + H2O => (S)-3-Hydroxyisobutyryl-CoA  (cytosol)
   Genes: g.25496.CDS.3352 or g.25496.CDS.2541 or g.25496.CDS.3512 or g.25496.CDS.3850

100. 2-Methylprop-2-enoyl-CoA (2-Methylbut-2-enoyl-CoA) (ECOAH9)
   2-methylcrotonoyl-CoA(4-) + H2O <=> (2S,3S)-3-hydroxy-2-methylbutanoyl-CoA(4-)  (cytosol)
   Genes: (g.25496.CDS.3352 or g.25496.CDS.2541 or g.25496.CDS.3512 or g.25496.CDS.3850) or g.25496.CDS.519

101. 3-hydroxyacyl-CoA dehydrogenase (2-Methylacetoacetyl-CoA) (HACD9), EC 1.1.1.178, 1.1.1.35
   (2S,3S)-3-hydroxy-2-methylbutanoyl-CoA(4-) + NAD+ <=> 2-methylacetoacetyl-CoA(4-) + H+ + NADH  (cytosol)
   Genes: ((g.25496.CDS.2399 or g.25496.CDS.519 or g.25496.CDS.3020) and g.25496.CDS.519) or (g.25496.CDS.2399 or g.25496.CDS.519 or g.25496.CDS.3020)

102. fatty-acid--CoA ligase (tetradecanoate) (FACOAL140)
   ATP + CoA + tetradecanoate (n-C14:0) <=> AMP + Diphosphate + Tetradecanoyl-CoA (n-C14:0CoA)  (cytosol)
   Genes: g.25496.CDS.5124 or g.25496.CDS.5744 or g.25496.CDS.1446 or g.25496.CDS.4125 or g.25496.CDS.645 or g.25496.CDS.5040 or g.25496.CDS.5175 or g.25496.CDS.4610 or g.25496.CDS.5554 or g.25496.CDS.4803 or g.25496.CDS.5126 or g.25496.CDS.5733 or g.25496.CDS.5886 or g.25496.CDS.5380 or g.25496.CDS.4159 or g.25496.CDS.4954 or g.25496.CDS.5122 or g.25496.CDS.2869 or g.25496.CDS.5632 or g.25496.CDS.1527 or g.25496.CDS.5754 or g.25496.CDS.4084 or g.25496.CDS.4225 or g.25496.CDS.3085 or g.25496.CDS.5488 or g.25496.CDS.5412 or g.25496.CDS.5113 or g.25496.CDS.5693 or g.25496.CDS.5787 or g.25496.CDS.4738 or g.25496.CDS.2840 or g.25496.CDS.1232 or g.25496.CDS.947 or g.25496.CDS.3169 or g.25496.CDS.5915 or g.25496.CDS.5638 or g.25496.CDS.5770 or g.25496.CDS.5528 or g.25496.CDS.1925 or g.25496.CDS.5053 or g.25496.CDS.4213 or g.25496.CDS.2849

103. fatty-acid--CoA ligase (hexadecanoate) (FACOAL160), EC 6.2.1.3
   ATP + CoA + Hexadecanoate (n-C16:0) <=> AMP + Palmitoyl-CoA (n-C16:0CoA) + Diphosphate  (cytosol)
   Genes: g.25496.CDS.5380 or g.25496.CDS.4159 or g.25496.CDS.4954 or g.25496.CDS.5122 or g.25496.CDS.4803 or g.25496.CDS.5126 or g.25496.CDS.5733 or g.25496.CDS.5886 or g.25496.CDS.1527 or g.25496.CDS.4225 or g.25496.CDS.3085 or g.25496.CDS.5754 or g.25496.CDS.4084 or g.25496.CDS.5632 or g.25496.CDS.2869 or g.25496.CDS.5124 or g.25496.CDS.5175 or g.25496.CDS.5040 or g.25496.CDS.4610 or g.25496.CDS.5554 or g.25496.CDS.5744 or g.25496.CDS.645 or g.25496.CDS.4125 or g.25496.CDS.1446 or g.25496.CDS.5638 or g.25496.CDS.5770 or g.25496.CDS.5915 or g.25496.CDS.4213 or g.25496.CDS.5053 or g.25496.CDS.2849 or g.25496.CDS.1925 or g.25496.CDS.5528 or g.25496.CDS.4738 or g.25496.CDS.5412 or g.25496.CDS.5113 or g.25496.CDS.5488 or g.25496.CDS.5787 or g.25496.CDS.5693 or g.25496.CDS.947 or g.25496.CDS.3169 or g.25496.CDS.2840 or g.25496.CDS.1232

104. Fatty-Acid- Coenzyme A Ligase (Hexadecenoate) (FACOAL161)
   ATP + CoA + Hexadecenoate (n-C16:1) <=> AMP + Hexadecenoyl-CoA (n-C16:1CoA) + Diphosphate  (cytosol)
   Genes: g.25496.CDS.5915 or g.25496.CDS.5770 or g.25496.CDS.5638 or g.25496.CDS.5528 or g.25496.CDS.1925 or g.25496.CDS.2849 or g.25496.CDS.4213 or g.25496.CDS.5053 or g.25496.CDS.5693 or g.25496.CDS.5787 or g.25496.CDS.5412 or g.25496.CDS.5113 or g.25496.CDS.5488 or g.25496.CDS.4738 or g.25496.CDS.1232 or g.25496.CDS.2840 or g.25496.CDS.3169 or g.25496.CDS.947 or g.25496.CDS.5886 or g.25496.CDS.5126 or g.25496.CDS.5733 or g.25496.CDS.4803 or g.25496.CDS.5122 or g.25496.CDS.4954 or g.25496.CDS.5380 or g.25496.CDS.4159 or g.25496.CDS.2869 or g.25496.CDS.5632 or g.25496.CDS.4084 or g.25496.CDS.5754 or g.25496.CDS.4225 or g.25496.CDS.3085 or g.25496.CDS.1527 or g.25496.CDS.5124 or g.25496.CDS.1446 or g.25496.CDS.645 or g.25496.CDS.4125 or g.25496.CDS.5744 or g.25496.CDS.5554 or g.25496.CDS.4610 or g.25496.CDS.5040 or g.25496.CDS.5175

105. fatty-acid--CoA ligase (octadecanoate) (FACOAL180), EC 6.2.1.3
   ATP + CoA + octadecanoate (n-C18:0) <=> AMP + Diphosphate + Stearoyl-CoA (n-C18:0CoA)  (cytosol)
   Genes: g.25496.CDS.5770 or g.25496.CDS.5638 or g.25496.CDS.5915 or g.25496.CDS.4213 or g.25496.CDS.5053 or g.25496.CDS.2849 or g.25496.CDS.5528 or g.25496.CDS.1925 or g.25496.CDS.4738 or g.25496.CDS.5113 or g.25496.CDS.5412 or g.25496.CDS.5488 or g.25496.CDS.5693 or g.25496.CDS.5787 or g.25496.CDS.947 or g.25496.CDS.3169 or g.25496.CDS.2840 or g.25496.CDS.1232 or g.25496.CDS.5380 or g.25496.CDS.4159 or g.25496.CDS.5122 or g.25496.CDS.4954 or g.25496.CDS.5126 or g.25496.CDS.4803 or g.25496.CDS.5733 or g.25496.CDS.5886 or g.25496.CDS.1527 or g.25496.CDS.4084 or g.25496.CDS.5754 or g.25496.CDS.4225 or g.25496.CDS.3085 or g.25496.CDS.2869 or g.25496.CDS.5632 or g.25496.CDS.5124 or g.25496.CDS.5040 or g.25496.CDS.5175 or g.25496.CDS.4610 or g.25496.CDS.5554 or g.25496.CDS.5744 or g.25496.CDS.1446 or g.25496.CDS.4125 or g.25496.CDS.645

106. fatty-acid--CoA ligase (octadecenoate) (FACOAL181)
   ATP + CoA + octadecenoate (n-C18:1) <=> AMP + Octadecenoyl-CoA (n-C18:1CoA) + Diphosphate  (cytosol)
   Genes: g.25496.CDS.4084 or g.25496.CDS.5754 or g.25496.CDS.3085 or g.25496.CDS.4225 or g.25496.CDS.1527 or g.25496.CDS.2869 or g.25496.CDS.5632 or g.25496.CDS.4954 or g.25496.CDS.5122 or g.25496.CDS.4159 or g.25496.CDS.5380 or g.25496.CDS.5886 or g.25496.CDS.5733 or g.25496.CDS.5126 or g.25496.CDS.4803 or g.25496.CDS.5554 or g.25496.CDS.4610 or g.25496.CDS.5040 or g.25496.CDS.5175 or g.25496.CDS.1446 or g.25496.CDS.4125 or g.25496.CDS.645 or g.25496.CDS.5744 or g.25496.CDS.5124 or g.25496.CDS.2849 or g.25496.CDS.4213 or g.25496.CDS.5053 or g.25496.CDS.5528 or g.25496.CDS.1925 or g.25496.CDS.5638 or g.25496.CDS.5770 or g.25496.CDS.5915 or g.25496.CDS.3169 or g.25496.CDS.947 or g.25496.CDS.1232 or g.25496.CDS.2840 or g.25496.CDS.4738 or g.25496.CDS.5693 or g.25496.CDS.5787 or g.25496.CDS.5412 or g.25496.CDS.5488 or g.25496.CDS.5113

107. fatty-acid--CoA ligase (ANTEISO15) (FACOALAI15)
   ATP + CoA + Fatty acid (Anteiso-C15:0) <=> fa4coa,Anteiso-C15:0 CoA Anteisopentadecanoyl-CoA + AMP + Diphosphate  (cytosol)
   Genes: g.25496.CDS.947 or g.25496.CDS.3169 or g.25496.CDS.2840 or g.25496.CDS.1232 or g.25496.CDS.4738 or g.25496.CDS.5113 or g.25496.CDS.5412 or g.25496.CDS.5488 or g.25496.CDS.5693 or g.25496.CDS.5787 or g.25496.CDS.4213 or g.25496.CDS.5053 or g.25496.CDS.2849 or g.25496.CDS.5528 or g.25496.CDS.1925 or g.25496.CDS.5770 or g.25496.CDS.5638 or g.25496.CDS.5915 or g.25496.CDS.4610 or g.25496.CDS.5040 or g.25496.CDS.5175 or g.25496.CDS.5554 or g.25496.CDS.5744 or g.25496.CDS.1446 or g.25496.CDS.4125 or g.25496.CDS.645 or g.25496.CDS.5124 or g.25496.CDS.1527 or g.25496.CDS.4084 or g.25496.CDS.5754 or g.25496.CDS.4225 or g.25496.CDS.3085 or g.25496.CDS.2869 or g.25496.CDS.5632 or g.25496.CDS.5380 or g.25496.CDS.4159 or g.25496.CDS.4954 or g.25496.CDS.5122 or g.25496.CDS.4803 or g.25496.CDS.5126 or g.25496.CDS.5733 or g.25496.CDS.5886

108. fatty-acid--CoA ligase (ANTEISO17) (FACOALAI17)
   ATP + CoA + Fatty acid (Anteiso-C17:0) <=> fa12coa,Anteiso-C17:0 CoA Anteisoheptadecanoyl-CoA + AMP + Diphosphate  (cytosol)
   Genes: g.25496.CDS.2849 or g.25496.CDS.4213 or g.25496.CDS.5053 or g.25496.CDS.1925 or g.25496.CDS.5528 or g.25496.CDS.5770 or g.25496.CDS.5638 or g.25496.CDS.5915 or g.25496.CDS.3169 or g.25496.CDS.947 or g.25496.CDS.1232 or g.25496.CDS.2840 or g.25496.CDS.4738 or g.25496.CDS.5787 or g.25496.CDS.5693 or g.25496.CDS.5488 or g.25496.CDS.5412 or g.25496.CDS.5113 or g.25496.CDS.3085 or g.25496.CDS.4225 or g.25496.CDS.5754 or g.25496.CDS.4084 or g.25496.CDS.1527 or g.25496.CDS.5632 or g.25496.CDS.2869 or g.25496.CDS.5122 or g.25496.CDS.4954 or g.25496.CDS.4159 or g.25496.CDS.5380 or g.25496.CDS.5886 or g.25496.CDS.5733 or g.25496.CDS.5126 or g.25496.CDS.4803 or g.25496.CDS.5554 or g.25496.CDS.5040 or g.25496.CDS.5175 or g.25496.CDS.4610 or g.25496.CDS.4125 or g.25496.CDS.645 or g.25496.CDS.1446 or g.25496.CDS.5744 or g.25496.CDS.5124

109. fatty-acid--CoA ligase (ISO14) (FACOALI14)
   ATP + CoA + Fatty acid (Iso-C14:0) <=> AMP + fa1coa,Iso-C14:0 CoA Isotetradecanoyl-CoA + Diphosphate  (cytosol)
   Genes: g.25496.CDS.2849 or g.25496.CDS.5053 or g.25496.CDS.4213 or g.25496.CDS.1925 or g.25496.CDS.5528 or g.25496.CDS.5638 or g.25496.CDS.5770 or g.25496.CDS.5915 or g.25496.CDS.3169 or g.25496.CDS.947 or g.25496.CDS.1232 or g.25496.CDS.2840 or g.25496.CDS.4738 or g.25496.CDS.5787 or g.25496.CDS.5693 or g.25496.CDS.5113 or g.25496.CDS.5412 or g.25496.CDS.5488 or g.25496.CDS.3085 or g.25496.CDS.4225 or g.25496.CDS.5754 or g.25496.CDS.4084 or g.25496.CDS.1527 or g.25496.CDS.5632 or g.25496.CDS.2869 or g.25496.CDS.5122 or g.25496.CDS.4954 or g.25496.CDS.5380 or g.25496.CDS.4159 or g.25496.CDS.5886 or g.25496.CDS.5126 or g.25496.CDS.5733 or g.25496.CDS.4803 or g.25496.CDS.5554 or g.25496.CDS.5040 or g.25496.CDS.5175 or g.25496.CDS.4610 or g.25496.CDS.645 or g.25496.CDS.4125 or g.25496.CDS.1446 or g.25496.CDS.5744 or g.25496.CDS.5124

110. fatty-acid--CoA ligase (ISO15) (FACOALI15)
   ATP + CoA + Fatty acid (Iso-C15:0) <=> AMP + fa3coa,Iso-C15:0 CoA Isopentadecanoyl-CoA + Diphosphate  (cytosol)
   Genes: g.25496.CDS.5744 or g.25496.CDS.645 or g.25496.CDS.4125 or g.25496.CDS.1446 or g.25496.CDS.5040 or g.25496.CDS.4610 or g.25496.CDS.5175 or g.25496.CDS.5554 or g.25496.CDS.5124 or g.25496.CDS.5632 or g.25496.CDS.2869 or g.25496.CDS.1527 or g.25496.CDS.4225 or g.25496.CDS.3085 or g.25496.CDS.5754 or g.25496.CDS.4084 or g.25496.CDS.5126 or g.25496.CDS.5733 or g.25496.CDS.4803 or g.25496.CDS.5886 or g.25496.CDS.5380 or g.25496.CDS.4159 or g.25496.CDS.5122 or g.25496.CDS.4954 or g.25496.CDS.2840 or g.25496.CDS.1232 or g.25496.CDS.947 or g.25496.CDS.3169 or g.25496.CDS.5113 or g.25496.CDS.5412 or g.25496.CDS.5488 or g.25496.CDS.5787 or g.25496.CDS.5693 or g.25496.CDS.4738 or g.25496.CDS.1925 or g.25496.CDS.5528 or g.25496.CDS.4213 or g.25496.CDS.5053 or g.25496.CDS.2849 or g.25496.CDS.5915 or g.25496.CDS.5638 or g.25496.CDS.5770

111. fatty-acid--CoA ligase (ISO16) (FACOALI16)
   ATP + CoA + Fatty acid (iso-C16:0) <=> AMP + fa6coa,Iso-C16:0 CoA Isohexadecanoyl-CoA + Diphosphate  (cytosol)
   Genes: g.25496.CDS.947 or g.25496.CDS.3169 or g.25496.CDS.2840 or g.25496.CDS.1232 or g.25496.CDS.4738 or g.25496.CDS.5488 or g.25496.CDS.5412 or g.25496.CDS.5113 or g.25496.CDS.5693 or g.25496.CDS.5787 or g.25496.CDS.5053 or g.25496.CDS.4213 or g.25496.CDS.2849 or g.25496.CDS.5528 or g.25496.CDS.1925 or g.25496.CDS.5638 or g.25496.CDS.5770 or g.25496.CDS.5915 or g.25496.CDS.5040 or g.25496.CDS.5175 or g.25496.CDS.4610 or g.25496.CDS.5554 or g.25496.CDS.5744 or g.25496.CDS.1446 or g.25496.CDS.4125 or g.25496.CDS.645 or g.25496.CDS.5124 or g.25496.CDS.1527 or g.25496.CDS.4084 or g.25496.CDS.5754 or g.25496.CDS.4225 or g.25496.CDS.3085 or g.25496.CDS.2869 or g.25496.CDS.5632 or g.25496.CDS.5380 or g.25496.CDS.4159 or g.25496.CDS.5122 or g.25496.CDS.4954 or g.25496.CDS.4803 or g.25496.CDS.5126 or g.25496.CDS.5733 or g.25496.CDS.5886

112. fatty-acid--CoA ligase (ISO17) (FACOALI17)
   ATP + CoA + Fatty acid (Iso-C17:0) <=> AMP + fa11coa, Iso-C17:0 CoA Isoheptadecanoyl-CoA + Diphosphate  (cytosol)
   Genes: g.25496.CDS.2849 or g.25496.CDS.5053 or g.25496.CDS.4213 or g.25496.CDS.5528 or g.25496.CDS.1925 or g.25496.CDS.5770 or g.25496.CDS.5638 or g.25496.CDS.5915 or g.25496.CDS.3169 or g.25496.CDS.947 or g.25496.CDS.1232 or g.25496.CDS.2840 or g.25496.CDS.4738 or g.25496.CDS.5693 or g.25496.CDS.5787 or g.25496.CDS.5113 or g.25496.CDS.5412 or g.25496.CDS.5488 or g.25496.CDS.5754 or g.25496.CDS.4084 or g.25496.CDS.4225 or g.25496.CDS.3085 or g.25496.CDS.1527 or g.25496.CDS.2869 or g.25496.CDS.5632 or g.25496.CDS.5122 or g.25496.CDS.4954 or g.25496.CDS.4159 or g.25496.CDS.5380 or g.25496.CDS.5886 or g.25496.CDS.5126 or g.25496.CDS.4803 or g.25496.CDS.5733 or g.25496.CDS.5554 or g.25496.CDS.5040 or g.25496.CDS.4610 or g.25496.CDS.5175 or g.25496.CDS.1446 or g.25496.CDS.4125 or g.25496.CDS.645 or g.25496.CDS.5744 or g.25496.CDS.5124

113. 3-hydroxyacyl-CoA dehydrogenase (acetoacetyl-CoA) (HACD1), EC 1.1.1.35
   Acetoacetyl-CoA + H+ + NADH <=> (S)-3-hydroxybutanoyl-CoA(4-) + NAD+  (cytosol)
   Genes: ((g.25496.CDS.519 or g.25496.CDS.2399 or g.25496.CDS.3020) and g.25496.CDS.519) or (g.25496.CDS.3020 or g.25496.CDS.519 or g.25496.CDS.2399)

114. 3-hydroxyacyl-CoA dehydratase (3-hydroxybutanoyl-CoA) (ECOAH1), EC 4.2.1.150, 4.2.1.17, 4.2.1.55
   (S)-3-hydroxybutanoyl-CoA(4-) <=> crotonoyl-CoA(4-) + H2O  (cytosol)
   Genes: g.25496.CDS.3352 or g.25496.CDS.3512 or g.25496.CDS.2541 or g.25496.CDS.3850

115. 3-hydroxyacyl-CoA dehydrogenase (3-oxohexanoyl-CoA) (HACD2), EC 1.1.1.211, 1.1.1.35
   3-Oxohexanoyl-CoA + H+ + NADH <=> (S)-3-Hydroxyhexanoyl-CoA + NAD+  (cytosol)
   Genes: (g.25496.CDS.519 and (g.25496.CDS.519 or g.25496.CDS.2399 or g.25496.CDS.3020)) or (g.25496.CDS.2399 or g.25496.CDS.519 or g.25496.CDS.3020)

116. 3-hydroxyacyl-CoA dehydrogenase (3-oxooctanoyl-CoA) (HACD3), EC 1.1.1.211, 1.1.1.35
   3-Oxooctanoyl-CoA + H+ + NADH <=> (S)-3-Hydroxyoctanoyl-CoA + NAD+  (cytosol)
   Genes: (g.25496.CDS.519 and (g.25496.CDS.2399 or g.25496.CDS.519 or g.25496.CDS.3020)) or (g.25496.CDS.2399 or g.25496.CDS.519 or g.25496.CDS.3020)

117. 3-hydroxyacyl-CoA dehydratase (3-hydroxyoctanoyl-CoA) (ECOAH3), EC 4.2.1.17, 4.2.1.74
   (S)-3-Hydroxyoctanoyl-CoA <=> H2O + trans-Oct-2-enoyl-CoA  (cytosol)
   Genes: g.25496.CDS.3352 or g.25496.CDS.3512 or g.25496.CDS.2541 or g.25496.CDS.3850

118. 3-hydroxyacyl-CoA dehydrogenase (3-oxodecanoyl-CoA) (HACD4), EC 1.1.1.211, 1.1.1.35
   3-Oxodecanoyl-CoA + H+ + NADH <=> (S)-3-Hydroxydecanoyl-CoA + NAD+  (cytosol)
   Genes: ((g.25496.CDS.2399 or g.25496.CDS.519 or g.25496.CDS.3020) and g.25496.CDS.519) or (g.25496.CDS.519 or g.25496.CDS.2399 or g.25496.CDS.3020)

119. 3-hydroxyacyl-CoA dehydratase (3-hydroxydecanoyl-CoA) (ECOAH4), EC 4.2.1.17, 4.2.1.74
   (S)-3-Hydroxydecanoyl-CoA <=> trans-Dec-2-enoyl-CoA + H2O  (cytosol)
   Genes: g.25496.CDS.2541 or g.25496.CDS.3512 or g.25496.CDS.3850 or g.25496.CDS.3352

120. 3-hydroxyacyl-CoA dehydrogenase (3-oxododecanoyl-CoA) (HACD5), EC 1.1.1.211, 1.1.1.35
   3-Oxododecanoyl-CoA + H+ + NADH <=> (S)-3-Hydroxydodecanoyl-CoA + NAD+  (cytosol)
   Genes: (g.25496.CDS.519 and (g.25496.CDS.3020 or g.25496.CDS.519 or g.25496.CDS.2399)) or (g.25496.CDS.519 or g.25496.CDS.2399 or g.25496.CDS.3020)

121. 3-hydroxyacyl-CoA dehydratase (3-hydroxydodecanoyl-CoA) (ECOAH5), EC 4.2.1.17, 4.2.1.74
   (S)-3-Hydroxydodecanoyl-CoA <=> trans-Dodec-2-enoyl-CoA + H2O  (cytosol)
   Genes: g.25496.CDS.3850 or g.25496.CDS.3512 or g.25496.CDS.2541 or g.25496.CDS.3352

122. 3-hydroxyacyl-CoA dehydrogenase (3-oxotetradecanoyl-CoA) (HACD6), EC 1.1.1.211, 1.1.1.35
   3-Oxotetradecanoyl-CoA + H+ + NADH <=> (S)-3-Hydroxytetradecanoyl-CoA + NAD+  (cytosol)
   Genes: ((g.25496.CDS.3020 or g.25496.CDS.519 or g.25496.CDS.2399) and g.25496.CDS.519) or (g.25496.CDS.3020 or g.25496.CDS.519 or g.25496.CDS.2399)

123. 3-hydroxyacyl-CoA dehydratase (3-hydroxytetradecanoyl-CoA) (ECOAH6), EC 4.2.1.17, 4.2.1.74
   (S)-3-Hydroxytetradecanoyl-CoA <=> H2O + trans-Tetradec-2-enoyl-CoA  (cytosol)
   Genes: g.25496.CDS.3352 or g.25496.CDS.3850 or g.25496.CDS.3512 or g.25496.CDS.2541

124. 3-hydroxyacyl-CoA dehydrogenase (3-oxohexadecanoyl-CoA) (HACD7), EC 1.1.1.211, 1.1.1.35
   3-oxopalmitoyl-CoA(4-) + H+ + NADH <=> (S)-3-Hydroxyhexadecanoyl-CoA + NAD+  (cytosol)
   Genes: (g.25496.CDS.519 and (g.25496.CDS.519 or g.25496.CDS.2399 or g.25496.CDS.3020)) or (g.25496.CDS.2399 or g.25496.CDS.519 or g.25496.CDS.3020)

125. 3-hydroxyacyl-CoA dehydratase (3-hydroxyhexadecanoyl-CoA) (ECOAH7), EC 4.2.1.17, 4.2.1.74
   (S)-3-Hydroxyhexadecanoyl-CoA <=> H2O + trans-Hexadec-2-enoyl-CoA  (cytosol)
   Genes: g.25496.CDS.3850 or g.25496.CDS.3512 or g.25496.CDS.2541 or g.25496.CDS.3352

126. 3-hydroxyadipyl-CoA dehydrogenase (NADH) (HADPCOADH3), EC 1.1.1.157, 1.1.1.35
   (3S)-3-Hydroxyadipyl-CoA + NAD+ => H+ + NADH + 3-Oxoadipyl-CoA  (cytosol)
   Genes: ((g.25496.CDS.3020 or g.25496.CDS.519 or g.25496.CDS.2399) and g.25496.CDS.519) or (g.25496.CDS.3020 or g.25496.CDS.2399 or g.25496.CDS.519)

127. beta-ketoacyl-ACP synthase (KAS14), EC 2.3.1.-, 2.3.1.179, 2.3.1.180
   Acetyl-ACP + H+ + Malonyl-[acyl-carrier protein] => acyl carrier protein + Acetoacetyl-ACP + CO2  (cytosol)
   Genes: ((g.25496.CDS.6740 or g.25496.CDS.1031) and (g.25496.CDS.2638 or g.25496.CDS.5510 or g.25496.CDS.6557)) or g.25496.CDS.2251

128. 3-oxoacyl-[acyl-carrier-protein] reductase (n-C4:0) (3OAR40), EC 1.1.1.100
   Acetoacetyl-ACP + H+ + NADPH <=> (3R)-3-Hydroxyacyl-[acyl-carrier protein] + NADP+  (cytosol)
   Genes: g.25496.CDS.2486 or g.25496.CDS.3184 or g.25496.CDS.5810 or g.25496.CDS.4607 or g.25496.CDS.4239 or g.25496.CDS.4949 or g.25496.CDS.1027 or g.25496.CDS.1456 or g.25496.CDS.2715 or g.25496.CDS.5119 or g.25496.CDS.5859 or g.25496.CDS.5892 or g.25496.CDS.6648 or g.25496.CDS.4168 or g.25496.CDS.4917 or g.25496.CDS.4630 or g.25496.CDS.6041